One subsystem of ArabidopsisJuvenileLeafModel (emilpaulitz/PCM), a genome-scale metabolic model of Arabidopsis thaliana: 3 reactions and 4 genes.

reaction | equation | compartment | EC | gene rule | PMID
(R)-2-Methylmalate hydro-lyase | (R)-2-Methylmalate -> H2O + 2-Methylmaleate | plastid | 4.2.1.35 | AT2G43090 or IIL1 | -
- | H2O + 2-Methylmaleate -> D-erythro-3-Methylmalate | plastid | - | AT2G43090 or IIL1 | -
(2R,3S)-3-methylmalate:NAD+ oxidoreductase | D-erythro-3-Methylmalate + NAD+ -> CO2 + 2-oxobutanoate + H+ + NADH | plastid | 1.1.1.85 | IMD3 or IMD2 | -

Genes: IMD3, IMD2, AT2G43090, IIL1

Subsystem: Valine, leucine and Isoleucine biosynthesis/C5-Branched dibasic acid metabolism